Glycosphingolipid metabolism in Homo sapiens
Subsystem of blankName (bsc-life/mteapy), a genome-scale metabolic model of Homo sapiens. It holds 25 reactions and 75 genes.

1. D-Glucosyl-N-acylsphingosine glucohydrolase, EC 3.2.1.45
   glucosylceramide pool + H2O → ceramide pool + glucose  (lysosome)
   Genes: GBA1 [GBA] or SAPCD1

2. 3beta-Hydroxyandrost-5-en-17-one 3-sulfate sulfohydrolase, EC 3.1.6.2
   dehydroepiandrosterone sulfate + H2O → dehydroepiandrosterone + H+ + sulfate  (cytosol)
   Genes: STS

3. Sphingomyelin cholinephosphohydrolase, EC 3.1.4.12
   H2O + SM pool → ceramide pool + H+ + phosphocholine  (lysosome)
   Genes: SMPD3 or SMPD2 or SMPD4 or SMPD1 or ENPP7

4. MAR00808, EC 3.2.1.52
   globoside + H2O → globotriaosylceramide + N-acetylgalactosamine  (lysosome)
   Genes: HEXB or HEXD or HEXA

5. MAR00804, EC 3.2.1.52
   globotriaosylceramide + H2O → galactose + LacCer pool  (lysosome)
   Genes: HEXB or HEXD or HEXA

6. MAR00832, EC 3.2.1.23
   GM1 + H2O → galactose + GM2  (lysosome)
   Genes: LCT and GLB1L and GLB1 and TMPPE

7. MAR00835
   GM2 + GM2A → GM2A-GM2  (lysosome)
   Genes: GM2A

8. MAR00836, EC 3.2.1.52
   GM2A-GM2 + H2O → GM2A + GM3 + N-acetylgalactosamine  (lysosome)
   Genes: HEXB or HEXD or HEXA

9. MAR00826, EC 3.2.1.18
   GM3 + H2O → LacCer pool + N-acetylneuraminate  (lysosome)
   Genes: NEU2 or NEU3 or NEU4 or NEU1

10. Acylneuraminyl hydrolase, EC 3.2.1.18
   H2O + GM4 → D-galactosyl-N-acylsphingosine + H+ + N-acetylneuraminate  (lysosome)
   Genes: NEU2 or TICRR or NEU3 or NEU4 or NEU1

11. 3'-Phosphoadenylylsulfate:galactosylceramide 3'-sulfotransferase, EC 2.8.2.11
   D-galactosyl-N-acylsphingosine + PAPS → H+ + PAP + sulfatide  (lysosome)
   Genes: GAL3ST1

12. Sulfatide sulfohydrolase, EC 3.1.6.8
   H2O + sulfatide → D-galactosyl-N-acylsphingosine + H+ + sulfate  (lysosome)
   Genes: ARSD or ARSA or ARSL

13. MAR00793, EC 3.2.1.46
   D-galactosyl-N-acylsphingosine + H2O → ceramide pool + glucose  (lysosome)
   Genes: GALC

14. MAR00914, EC 3.2.1.46
   H2O + psychosine → galactose + sphingosine  (lysosome)
   Genes: GALC
   Evidence: PMID 8281145

15. 3'-Phosphoadenylylsulfate:galactosylsphingosine sulfotransferase, EC 2.8.2.11
   PAPS + psychosine ⇌ H+ + PAP + psychosine sulfate  (cytosol)
   Genes: GAL3ST1
   Evidence: PMID 1330860, 1330860, 1330860, 1330860

16. UDP-alpha-D-galactose:N-acylsphingosine D-galactosyltransferase, EC 2.4.1.45
   ceramide pool + UDP-galactose → D-galactosyl-N-acylsphingosine + H+ + UDP  (cytosol)
   Genes: UGT8
   Evidence: PMID 9125199, 423891, 423891, 423891, 9125199, 9125199

17. MAR00924, EC 2.4.1.-
   D-galactosyl-N-acylsphingosine + UDP-galactose → digalactosylceramide + H+ + UDP  (cytosol)
   Genes: GLT8D1 or B4GALT7 or PIGV or PIGB or POMGNT1 or B4GALT1 or UGGT2 or GALNT7 or B4GALT2 or A4GNT or B4GALT6 or PIGZ or GLT8D2 or B4GALT4 or GCNT7 or STT3A or UGGT1 or B4GALNT3 or PIGM or OGT or GBGT1 or B3GNT7 or B4GALT5 or B4GALT3 or B3GALT2 or B3GALNT2 or STT3B or B4GALNT2 or MGAT5B or B3GNT2 or B3GALT1 or FUT9 or POFUT3 [FUT10] or QTGAL [B3GNTL1] or B3GNT4 or B3GNT5 or B3GNT8 or B3GNT3 or FUT7 or B4GALNT4 or B3GALT5 or B3GLCT or FUT4 or POFUT4 [FUT11] or B3GNT6 or GLT6D1 or B3GNT9 or ALG1L2
   Evidence: PMID 7930586, 7930586, 7930586

18. UDP-alpha-D-galactose:N-acylsphingosine D-galactosyltransferase, EC 2.4.1.45
   ceramide pool + UDP-galactose → D-galactosyl-N-acylsphingosine + H+ + UDP  (Golgi apparatus)
   Genes: UGT8
   Evidence: PMID 9125199, 423891, 423891, 423891, 9125199, 9125199

19. MAR00925, EC 2.4.1.-
   D-galactosyl-N-acylsphingosine + UDP-galactose → digalactosylceramide + H+ + UDP  (Golgi apparatus)
   Genes: GLT8D1 or B4GALT7 or PIGV or PIGB or POMGNT1 or B4GALT1 or UGGT2 or GALNT7 or B4GALT2 or A4GNT or B4GALT6 or PIGZ or GLT8D2 or B4GALT4 or GCNT7 or STT3A or UGGT1 or B4GALNT3 or PIGM or OGT or GBGT1 or B3GNT7 or B4GALT5 or B4GALT3 or B3GALT2 or B3GALNT2 or STT3B or B4GALNT2 or MGAT5B or B3GNT2 or B3GALT1 or FUT9 or POFUT3 [FUT10] or QTGAL [B3GNTL1] or B3GNT4 or B3GNT5 or B3GNT8 or B3GNT3 or FUT7 or B4GALNT4 or B3GALT5 or B3GLCT or FUT4 or POFUT4 [FUT11] or B3GNT6 or GLT6D1 or B3GNT9 or ALG1L2
   Evidence: PMID 7930586, 7930586, 7930586

20. UDP-alpha-D-galactose:N-acylsphingosine D-galactosyltransferase, EC 2.4.1.45
   ceramide pool + UDP-galactose → D-galactosyl-N-acylsphingosine + H+ + UDP  (endoplasmic reticulum)
   Genes: UGT8
   Evidence: PMID 9125199, 423891, 423891, 423891, 9125199, 9125199

21. UDP-alpha-D-galactose:beta-D-glucosyl-(1<->1)-ceramide 4-beta-D-galactosyltransferase, EC 2.4.1.-
   glucosylceramide pool + UDP-galactose → H+ + LacCer pool + UDP  (cytosol)
   Genes: GLT8D1 or B4GALT7 or PIGV or PIGB or POMGNT1 or B4GALT1 or UGGT2 or GALNT7 or B4GALT2 or A4GNT or B4GALT6 or PIGZ or GLT8D2 or B4GALT4 or GCNT7 or STT3A or UGGT1 or B4GALNT3 or PIGM or OGT or GBGT1 or B3GNT7 or B4GALT5 or B4GALT3 or B3GALT2 or B3GALNT2 or STT3B or B4GALNT2 or MGAT5B or B3GNT2 or B3GALT1 or FUT9 or POFUT3 [FUT10] or QTGAL [B3GNTL1] or B3GNT4 or B3GNT5 or B3GNT8 or B3GNT3 or FUT7 or B4GALNT4 or B3GALT5 or B3GLCT or FUT4 or POFUT4 [FUT11] or B3GNT6 or GLT6D1 or B3GNT9 or ALG1L2
   Evidence: PMID 11172001, 11172001, 11172001

22. N-Acylsphingosine Galactosyltransferase, EC 2.4.1.47
   UDP-galactose + ceramide pool → H+ + UDP + D-galactosyl-N-acylsphingosine  (extracellular)
   Evidence: PMID 423891, 9125199

23. N-Acylsphingosine Galactosyltransferase, EC 2.4.1.47
   UDP-galactose + ceramide pool → H+ + UDP + D-galactosyl-N-acylsphingosine  (nucleus)
   Evidence: PMID 423891, 9125199

24. Galactosylceramide Sulfotransferase, EC 2.8.2.11
   PAPS + psychosine → H+ + PAP + psychosine sulfate  (Golgi apparatus)
   Genes: GAL3ST1
   Evidence: PMID 1330860

25. Galactosylceramide Sulfotransferase, EC 2.8.2.11
   PAPS + Galactosyl Glucosyl Ceramide → PAP + lactosylceramide sulfate  (Golgi apparatus)
   Genes: GAL3ST1
   Evidence: PMID 1330860

Genes: GBA1, SAPCD1, ARSD, ARSA, ARSL, GAL3ST1, GALC, STS, SMPD3, SMPD2, SMPD4, SMPD1, ENPP7, HEXB, HEXD, HEXA, NEU2, NEU3, NEU4, NEU1, LCT, GLB1L, GLB1, TMPPE, TICRR, GM2A, UGT8, GLT8D1, B4GALT7, PIGV, PIGB, POMGNT1, B4GALT1, UGGT2, GALNT7, B4GALT2, A4GNT, B4GALT6, PIGZ, GLT8D2, B4GALT4, GCNT7, STT3A, UGGT1, B4GALNT3, PIGM, OGT, GBGT1, B3GNT7, B4GALT5, B4GALT3, B3GALT2, B3GALNT2, STT3B, B4GALNT2, MGAT5B, B3GNT2, B3GALT1, FUT9, POFUT3, QTGAL, B3GNT4, B3GNT5, B3GNT8, B3GNT3, FUT7, B4GALNT4, B3GALT5, B3GLCT, FUT4, POFUT4, B3GNT6, GLT6D1, B3GNT9, ALG1L2